One subsystem of output_orthofinder_from_HS (PaulineGHG/aucomana), a genome-scale metabolic model of an organism or community that the file does not name: 6 reactions and 9 genes.

1. phosphopyruvate hydratase
   2-phospho-D-glycerate ⇌ H2O + phosphoenolpyruvate  (cytosol)
   Genes: c3344

2. pyruvate kinase I
   H+ + phosphoenolpyruvate + ADP → pyruvate + ATP  (cytosol)
   Genes: (c2268) or (c2071)

3. 2,3-bisphosphoglycerate-dependent phosphoglycerate mutase
   2-phospho-D-glycerate ⇌ 3-phospho-D-glycerate  (cytosol)
   Genes: (c4438) or (c0831)

4. phosphoglycerate kinase
   3-phospho-D-glycerate + ATP ⇌ 3-phospho-D-glyceroyl phosphate + ADP  (cytosol)
   Genes: c3504

5. glyceraldehyde-3-phosphate dehydrogenase (phosphorylating)
   D-glyceraldehyde 3-phosphate + phosphate + NAD+ ⇌ 3-phospho-D-glyceroyl phosphate + NADH + H+  (cytosol)
   Genes: (c1843) or (c2184)

6. triosephosphate isomerase
   D-glyceraldehyde 3-phosphate ⇌ glycerone phosphate  (cytosol)
   Genes: c4871

Subsystem: glycerol degradation to butanol